# Nitrogen cycle - Acidiferrobacter sp. SPIII_3
KEGG pathway acii01310
Organism: Acidiferrobacter sp. SPIII_3 (Prokaryotes > Bacteria > other Gammaproteobacteria > Acidiferrobacter)
Projected from a reference pathway through KEGG orthologs, so not all of it need apply to this organism.
Class: Pathway map

[Assimilatory nitrate reduction, nitrate => ammonia (module M00531, complete in this genome)]
1. Nitrate => Nitrite. Nitrite + Acceptor + H2O <=> Nitrate + Reduced acceptor (R00798, EC 1.7.99.-). Catalysed by nitrate reductase / nitrite oxidoreductase, beta subunit: C4901_15060; assimilatory nitrate reductase catalytic subunit: C4901_16560.
2. Nitrite => Ammonia. Ammonia + 3 NAD+ + 2 H2O <=> Nitrite + 3 NADH + 3 H+ (R00787, EC 1.7.1.4). Catalysed by nitrite reductase [NAD(P)H] small subunit: nirD (C4901_05880); nitrite reductase [NAD(P)H] large subunit: C4901_05885. Alternatively: Ammonia + 3 NADP+ + 2 H2O <=> Nitrite + 3 NADPH + 3 H+ (R00789, EC 1.7.1.4). Catalysed by nitrite reductase [NAD(P)H] small subunit: nirD; nitrite reductase [NAD(P)H] large subunit: C4901_05885.

[Further reactions]
  Nitrogen => Ammonia. 16 ATP + Nitrogen + 8 Reduced ferredoxin + 8 H+ + 16 H2O <=> 16 Orthophosphate + 16 ADP + 8 Oxidized ferredoxin + 2 Ammonia + Hydrogen (R05185, EC 1.18.6.1). Catalysed by nitrogenase molybdenum-iron protein alpha chain: nifD (C4901_14745); nitrogenase iron protein NifH: nifH (C4901_14750); nitrogenase molybdenum-iron protein beta chain: nifK (C4901_14740).
  Nitrite => Nitric oxide. Nitric oxide + H2O + Ferricytochrome c <=> Nitrite + Ferrocytochrome c + H+ (R00783, EC 1.7.2.1). Catalysed by nitrite reductase (NO-forming): nirK (C4901_10140).
  Nitrite => Nitric oxide. Nitric oxide + H2O + Oxidized azurin <=> Nitrite + Reduced azurin + H+ (R00785, EC 1.7.2.1). Catalysed by nitrite reductase (NO-forming): nirK.
  Nitric oxide => Nitrous oxide. 2 Nitric oxide + 2 Ferrocytochrome c + 2 H+ <=> Nitrous oxide + 2 Ferricytochrome c + H2O (R00294, EC 1.7.2.5). Catalysed by nitric oxide reductase subunit B: C4901_15180.
  Nitrate => Nitrite. Nitrate + Hydroquinone <=> Nitrite + Quinone + H2O (R09497, EC 1.7.5.1). Catalysed by nitrate reductase / nitrite oxidoreductase, beta subunit: C4901_15060.

[Modules complete in this genome]
  Assimilatory nitrate reduction, nitrate => ammonia (M00531)
  Nitrogen fixation, nitrogen => ammonia (M00175)
